One subsystem of Pseudomonas putida KT2440 merged with RP_model_1_4 (brsynth/rptools), a genome-scale metabolic model of Pseudomonas putida KT2440: 3 reactions and 3 genes.

- IMP + H2O ⇌ 5-formamido-1-(5-phospho-D-ribosyl)imidazole-4-carboxamide(2-) in the cytoplasm. R26F0C5C0 (EC 2.1.2.3, 3.5.4.10), encoded by PUR9_PSEPK.
- 5-amino-1-(5-phospho-D-ribosyl)imidazole-4-carboxamide + fumarate ⇌ (2S)-2-[5-amino-1-(5-phospho-beta-D-ribosyl)imidazole-4-carboxamido]succinate in the cytoplasm. R93B51B78 (EC 4.3.2.2), encoded by Q88FR7_PSEPK.
- 2 H(+) + (2S)-2-[5-amino-1-(5-phospho-beta-D-ribosyl)imidazole-4-carboxamido]succinate + ADP + phosphate ⇌ ATP + L-aspartate + 5-amino-1-(5-phospho-D-ribosyl)imidazole-4-carboxylate in the cytoplasm. R2FD92936 (EC 6.3.2.6), encoded by PUR7_PSEPK.

Subsystem: metacyc:inosine-5'-phosphate biosynthesis III